Pathway: Degradation of aromatic compounds - Bradyrhizobium amphicarpaeae
KEGG pathway brq01220
Organism: Bradyrhizobium amphicarpaeae (Prokaryotes > Bacteria > Alphaproteobacteria > Bradyrhizobium)
The steps and any description are KEGG's general ones. This genome's genes are matched to them by orthology.
Class: Pathway map

Homoprotocatechuate degradation, homoprotocatechuate => 2-oxohept-3-enedioate (module M00533, partly present)
1. 3,4-Dihydroxyphenylacetate => 2-Hydroxy-5-carboxymethylmuconate semialdehyde. 3,4-Dihydroxyphenylacetate + Oxygen <=> 2-Hydroxy-5-carboxymethylmuconate semialdehyde (R03303, EC 1.13.11.15). Catalysed by 3,4-dihydroxyphenylacetate 2,3-dioxygenase: hpaD (CIT40_07650).
2. 2-Hydroxy-5-carboxymethylmuconate semialdehyde => 5-Carboxymethyl-2-hydroxymuconate. 2-Hydroxy-5-carboxymethylmuconate semialdehyde + NAD+ + H2O <=> 5-Carboxymethyl-2-hydroxymuconate + NADH + H+ (R04418, EC 1.2.1.60). Catalysed by 5-carboxymethyl-2-hydroxymuconic-semialdehyde dehydrogenase: hpaE (CIT40_09320).
3. 5-Carboxymethyl-2-hydroxymuconate <=> 5-Carboxy-2-oxohept-3-enedioate (R04379, EC 5.3.3.10). Catalysed by 5-carboxymethyl-2-hydroxymuconate isomerase: CIT40_09325.
4. 5-Carboxy-2-oxohept-3-enedioate => 2-Hydroxyhepta-2,4-dienedioate. Reaction R04380. No gene is listed for this step.
5. 2-Hydroxyhepta-2,4-dienedioate => 2-Oxohept-3-enedioate. Reaction R04134. No gene is listed for this step.

Catechol ortho-cleavage, catechol => 3-oxoadipate (module M00568, partly present)
1. Catechol => cis,cis-Muconate. Reaction R00817. No gene is listed for this step.
2. cis,cis-Muconate <=> (S)-5-Oxo-2,5-dihydrofuran-2-acetate (R06989, EC 5.5.1.1). Catalysed by muconate cycloisomerase: CIT40_29575.
3. (S)-5-Oxo-2,5-dihydrofuran-2-acetate => 2-Oxo-2,3-dihydrofuran-5-acetate. Reaction R06990. No gene is listed for this step.
4. 2-Oxo-2,3-dihydrofuran-5-acetate => 3-Oxoadipate. 2-Oxo-2,3-dihydrofuran-5-acetate + H2O <=> 3-Oxoadipate (R02991, EC 3.1.1.24). Catalysed by 3-oxoadipate enol-lactonase: CIT40_12165, pcaD (CIT40_20350).

Further reactions
  Catechol => 2-Hydroxymuconate semialdehyde. Catechol + Oxygen <=> 2-Hydroxymuconate semialdehyde (R00816, EC 1.13.11.2). Catalysed by catechol 2,3-dioxygenase: CIT40_30360.
  2-Hydroxymuconate <=> gamma-Oxalocrotonate (R03966, EC 5.3.2.6). Catalysed by 4-oxalocrotonate tautomerase: CIT40_04185, CIT40_12790, CIT40_17140, CIT40_18345.
  4-Methylcatechol => 2-Hydroxy-5-methyl-cis,cis-muconic semialdehyde. 4-Methylcatechol + Oxygen <=> 2-Hydroxy-5-methyl-cis,cis-muconic semialdehyde (R05295, EC 1.13.11.2). Catalysed by catechol 2,3-dioxygenase: CIT40_30360.
  2-Hydroxy-5-methyl-cis,cis-muconate <=> 2-Oxo-5-methyl-cis-muconate (R05389, EC 5.3.2.6). Catalysed by 4-oxalocrotonate tautomerase: CIT40_04185, CIT40_12790, CIT40_17140, CIT40_18345.
  trans-Cinnamate => cis-3-(3-Carboxyethenyl)-3,5-cyclohexadiene-1,2-diol. trans-Cinnamate + Oxygen + NADH + H+ <=> cis-3-(3-Carboxyethenyl)-3,5-cyclohexadiene-1,2-diol + NAD+ (R06783, EC 1.14.12.19). Catalysed by 3-phenylpropionate/trans-cinnamate dioxygenase ferredoxin reductase component: CIT40_08685.
  trans-3-Hydroxycinnamate => trans-2,3-Dihydroxycinnamate. trans-3-Hydroxycinnamate + Oxygen + NADH + H+ <=> trans-2,3-Dihydroxycinnamate + H2O + NAD+ (R06787, EC 1.14.13.127). Catalysed by 3-(3-hydroxy-phenyl)propionate hydroxylase: CIT40_00690, CIT40_07930, CIT40_18475.
  3-Methyl-cis,cis-hexadienedioate <=> 3-Methylmuconolactone (R09229, EC 5.5.1.1). Catalysed by muconate cycloisomerase: CIT40_29575.
  3,4-Dihydroxybenzoate => 3-Carboxy-cis,cis-muconate. 3,4-Dihydroxybenzoate + Oxygen <=> 3-Carboxy-cis,cis-muconate (R01631, EC 1.13.11.3). Catalysed by protocatechuate 3,4-dioxygenase, alpha subunit: pcaG (CIT40_05930), pcaG (CIT40_30880); protocatechuate 3,4-dioxygenase, beta subunit: pcaH (CIT40_05925), pcaH (CIT40_30885).
  3-Carboxy-cis,cis-muconate => 2-Carboxy-2,5-dihydro-5-oxofuran-2-acetate. 2-Carboxy-2,5-dihydro-5-oxofuran-2-acetate <=> 3-Carboxy-cis,cis-muconate (R03307, EC 5.5.1.2). Catalysed by 3-carboxy-cis,cis-muconate cycloisomerase: CIT40_20345, pcaB (CIT40_28640).
  2-Carboxy-2,5-dihydro-5-oxofuran-2-acetate => 2-Oxo-2,3-dihydrofuran-5-acetate. 2-Carboxy-2,5-dihydro-5-oxofuran-2-acetate <=> 2-Oxo-2,3-dihydrofuran-5-acetate + CO2 (R03470, EC 4.1.1.44). Catalysed by 4-carboxymuconolactone decarboxylase: CIT40_02770, CIT40_15635, CIT40_18235, CIT40_18280, CIT40_18790, CIT40_20355, CIT40_30355.
  4-Hydroxybenzoate => 3,4-Dihydroxybenzoate. 4-Hydroxybenzoate + Oxygen + NADPH + H+ <=> 3,4-Dihydroxybenzoate + NADP+ + H2O (R01298, EC 1.14.13.2). Catalysed by p-hydroxybenzoate 3-monooxygenase: pobA (CIT40_05940), pobA (CIT40_28150).
  4-Hydroxybenzoate => 4-Hydroxybenzoyl-CoA. ATP + 4-Hydroxybenzoate + CoA <=> AMP + Diphosphate + 4-Hydroxybenzoyl-CoA (R01300, EC 6.2.1.27). Catalysed by 4-hydroxybenzoate-CoA ligase: CIT40_30030.
  2,3-Dihydroxytoluene => 2-Hydroxy-6-keto-2,4-heptadienoate. 2,3-Dihydroxytoluene + Oxygen <=> 2-Hydroxy-6-keto-2,4-heptadienoate (R04089, EC 1.13.11.2). Catalysed by catechol 2,3-dioxygenase: CIT40_30360.
  epsilon-Caprolactone => 6-Hydroxyhexanoic acid. epsilon-Caprolactone + H2O <=> 6-Hydroxyhexanoic acid (R03751, EC 3.1.1.17). Catalysed by gluconolactonase: CIT40_08560, CIT40_08600, CIT40_23625, CIT40_24070, CIT40_25350.
  3-Vinylcatechol => 2-Hydroxy-6-oxoocta-2,4,7-trienoate. 3-Vinylcatechol + Oxygen <=> 2-Hydroxy-6-oxoocta-2,4,7-trienoate (R05404, EC 1.13.11.2). Catalysed by catechol 2,3-dioxygenase: CIT40_30360.
  2,4-Dichlorophenoxyacetate => 2,4-Dichlorophenol. 2,4-Dichlorophenoxyacetate + 2-Oxoglutarate + Oxygen <=> 2,4-Dichlorophenol + Glyoxylate + Succinate + CO2 (R05419, EC 1.14.11.-). Catalysed by 2,4-dichlorophenoxyacetate dioxygenase: CIT40_27625.
  2-Chloromaleylacetate => 2-Maleylacetate. 2-Chloromaleylacetate + NADH <=> 2-Maleylacetate + NAD+ + Cl- (R05355, EC 1.3.1.32). Catalysed by maleylacetate reductase: CIT40_11015, CIT40_30485.
  4-Chlorophenoxyacetate => 4-Chlorophenol. 4-Chlorophenoxyacetate + 2-Oxoglutarate + Oxygen <=> 4-Chlorophenol + Glyoxylate + Succinate + CO2 (R05493, EC 1.14.11.-). Catalysed by 2,4-dichlorophenoxyacetate dioxygenase: CIT40_27625.
  3-(3-Hydroxyphenyl)propanoic acid => 3-(2,3-Dihydroxyphenyl)propanoate. 3-(3-Hydroxyphenyl)propanoic acid + Oxygen + NADH + H+ <=> 3-(2,3-Dihydroxyphenyl)propanoate + H2O + NAD+ (R06786, EC 1.14.13.127). Catalysed by 3-(3-hydroxy-phenyl)propionate hydroxylase: CIT40_00690, CIT40_07930, CIT40_18475.
  Phenylpropanoate => cis-3-(Carboxy-ethyl)-3,5-cyclo-hexadiene-1,2-diol. Phenylpropanoate + Oxygen + NADH + H+ <=> cis-3-(Carboxy-ethyl)-3,5-cyclo-hexadiene-1,2-diol + NAD+ (R06782, EC 1.14.12.19). Catalysed by 3-phenylpropionate/trans-cinnamate dioxygenase ferredoxin reductase component: CIT40_08685.
  1-Hydroxymethylnaphthalene => 1-Naphthaldehyde. 1-Hydroxymethylnaphthalene + NAD+ <=> 1-Naphthaldehyde + NADH + H+ (R06917, EC 1.1.1.1). Catalysed by S-(hydroxymethyl)glutathione dehydrogenase / alcohol dehydrogenase: CIT40_23250, CIT40_28425, CIT40_29380; alcohol dehydrogenase, propanol-preferring: CIT40_08425, CIT40_13230, adhP (CIT40_20290), CIT40_22325.
  (2-Naphthyl)methanol => 2-Naphthaldehyde. (2-Naphthyl)methanol + NAD+ <=> 2-Naphthaldehyde + NADH + H+ (R06927, EC 1.1.1.1). Catalysed by S-(hydroxymethyl)glutathione dehydrogenase / alcohol dehydrogenase: CIT40_23250, CIT40_28425, CIT40_29380; alcohol dehydrogenase, propanol-preferring: CIT40_08425, CIT40_13230, adhP, CIT40_22325.
  2-Bromomaleylacetate => 2-Maleylacetate. 2-Bromomaleylacetate + NADH + H+ <=> 2-Maleylacetate + NAD+ + Bromide (R07781, EC 1.3.1.32). Catalysed by maleylacetate reductase: CIT40_11015, CIT40_30485.
